One subsystem of AGORA2 Streptococcus agalactiae GB00083, a genome-scale metabolic model of Streptococcus agalactiae GB00083, version 2.01: 16 reactions and 12 genes.

reaction | equation | compartment | EC | gene rule | PMID
S-Adenosyl-L-methionine:zymosterol C-methyltransferase | S-Adenosyl-L-methionine + zymosterol <-> S-Adenosyl-L-homocysteine + Fecosterol + H+ | cytosol | - | WP_000158597.1 or SAG0307_RS120055 | -
S-Adenosyl-L-methionine: Cycloartenol Methyltransferase | S-Adenosyl-L-methionine + Cycloartenol <-> 24-Methylenecycloartanol + S-Adenosyl-L-homocysteine + H+ | cytosol | - | SAG0307_RS120055 or WP_000158597.1 | -
S-Adenosyl-L-methionine:5,7,4-trihydroxyflavone 4-O-methyltransferase | S-Adenosyl-L-methionine + Apigenin <-> Acacetin + S-Adenosyl-L-homocysteine + H+ | cytosol | - | WP_000244914.1 or SAG0307_RS118085 | -
hydroxycinnamoyl-CoA:anthocyanidin 3,5-diglucoside 5-O-glucoside-6-O-hydroxycinnamoyltransferase | Caffeoyl-CoA + Pelargonidin 3,5-di-beta-D-glucoside <-> CoA + H+ + Pelargonidin 3-glucoside 5-caffeoylglucoside | cytosol | - | SAG0307_RS116360 | -
hydroxycinnamoyl-CoA:anthocyanidin 3,5-diglucoside 5-O-glucoside-6-O-hydroxycinnamoyltransferase | Caffeoyl-CoA + Delphinidin 3,5-diglucoside <-> CoA + Delphinidin 3-glucoside 5-caffoyl-glucoside + H+ | cytosol | - | SAG0307_RS116360 | -
hydroxycinnamoyl-CoA:anthocyanidin 3,5-diglucoside 5-O-glucoside-6-O-hydroxycinnamoyltransferase | 4-coumaroyl-CoA(4-) + Pelargonidin 3,5-di-beta-D-glucoside <-> Pelargonidin 3-O-beta-D-glucoside 5-O-(6-coumaroyl-beta-D-glucoside) + CoA | cytosol | - | SAG0307_RS116360 | -
hydroxycinnamoyl-CoA:anthocyanidin 3,5-diglucoside 5-O-glucoside-6-O-hydroxycinnamoyltransferase | 4-coumaroyl-CoA(4-) + Delphinidin 3,5-diglucoside <-> Delphinidin 3-O-beta-D-glucoside 5-O-(6-coumaroyl-beta-D-glucoside) + CoA | cytosol | - | SAG0307_RS116360 | -
hydroxycinnamoyl-CoA:anthocyanidin 3,5-diglucoside 5-O-glucoside-6-O-hydroxycinnamoyltransferase | Caffeoyl-CoA + Cyanin <-> Cyanidin 3-glucoside 5-caffeoylglucoside + CoA + H+ | cytosol | - | SAG0307_RS116360 | -
hydroxycinnamoyl-CoA:anthocyanidin 3,5-diglucoside 5-O-glucoside-6-O-hydroxycinnamoyltransferase | 4-coumaroyl-CoA(4-) + Cyanin <-> Cyanidin 3-O-beta-D-glucoside 5-O-(6-coumaroyl-beta-D-glucoside) + CoA | cytosol | - | SAG0307_RS116360 | -
(R)-mandelate:NAD+ 2-oxidoreductase | NAD+ + (R)-Mandelate <-> Benzoylformate + H+ + NADH | cytosol | - | WP_000542450.1 or SAG0307_RS112785 | -
(R)-(+)-Citronellal:NAD+ Oxidoreductase | H2O + NAD+ + (R)-(+)-Citronellal <-> Citronellate + 2 H+ + NADH | cytosol | - | SAG0307_RS112785 or WP_000542450.1 | -
(S)-(-)-Citronellal:NAD+ Oxidoreductase | H2O + NAD+ + (S)-3,7-Dimethyloct-6-enal <-> Citronellate + 2 H+ + NADH | cytosol | - | WP_000542450.1 or SAG0307_RS112785 | -
thiomorpholine-3-carboxylate:NADP+ 5,6-oxidoreductase | NADP+ + Thiomorpholine 3-carboxylate <-> 3,4-Dehydrothiomorpholine-3-carboxylate + H+ + NADPH | cytosol | - | WP_000766632.1 or WP_000673642.1 | -
thiomorpholine-3-carboxylate:NAD+ 5,6-oxidoreductase | NAD+ + Thiomorpholine 3-carboxylate <-> 3,4-Dehydrothiomorpholine-3-carboxylate + H+ + NADH | cytosol | - | WP_000673642.1 or WP_000766632.1 | -
violaxanthin-neoxanthin isomerase (epoxide-opening) | Violaxanthin <-> Neoxanthin | cytosol | - | WP_000675284.1 or SAG0307_RS111560 or WP_000049272.1 | -
violaxanthin-neoxanthin isomerase (epoxide-opening) | 9-cis-Neoxanthin <-> 9-cis-Violaxanthin | cytosol | - | WP_000675284.1 or WP_000049272.1 or SAG0307_RS111560 | -

Genes: WP_000158597.1, SAG0307_RS120055, SAG0307_RS116360, WP_000542450.1, SAG0307_RS112785, WP_000244914.1, SAG0307_RS118085, WP_000766632.1, WP_000673642.1, WP_000675284.1, SAG0307_RS111560, WP_000049272.1

Subsystem: Flavonoid, isoflavonoid, and polyphenol metabolism